Reactions with no subsystem in Sarcina nov ERR1022468
Subsystem of AGORA2 Sarcina nov ERR1022468, a genome-scale metabolic model of Sarcina nov ERR1022468, version 2.01. It holds 13 reactions and 14 genes.

1. ATP synthase (four protons for one ATP), EC 3.6.3.14
   ADP [cytosol] + 4 H+ [extracellular space] + phosphate [cytosol] → ATP [cytosol] + H2O [cytosol] + 3 H+ [cytosol]
   Genes: ERR1022468.contigs.RAST.CDS.1347 and unknown genes and ERR1022468.contigs.RAST.CDS.1346 and unknown genes and ERR1022468.contigs.RAST.CDS.1348 and ERR1022468.contigs.RAST.CDS.1349
   MetaNetX MNXR81785

2. cytochrome oxidase bd (ubiquinol-8: 2 protons), EC 1.10.3.14
   2 H+ [cytosol] + 0.5 O2 [cytosol] + Ubiquinol-8 [cytosol] → H2O [cytosol] + 2 H+ [extracellular space] + Ubiquinone-8 [cytosol]
   Genes: unknown genes and ERR1022468.contigs.RAST.CDS.2506 and unknown genes
   MetaNetX MNXR55178

3. hydrogen:ferredoxin oxidoreductase, EC 1.12.7.2
   Reduced ferredoxin → Oxidized ferredoxin + Hydrogen  (cytosol)

4. hydrogenase (ubiquinone-8: 2 protons), EC 1.12.99.6
   Hydrogen [cytosol] + 2 H+ [cytosol] + Ubiquinone-8 [cytosol] → 2 H+ [extracellular space] + Ubiquinol-8 [cytosol]
   Genes: unknown genes and ERR1022468.contigs.RAST.CDS.3235 and unknown genes
   MetaNetX MNXR69266

5. NADH dehydrogenase (ubiquinone-8 ), EC 1.6.5.3
   H+ + NADH + Ubiquinone-8 → NAD+ + Ubiquinol-8  (cytosol)
   Genes: ERR1022468.contigs.RAST.CDS.3125
   MetaNetX MNXR83430

6. NADH dehydrogenase (ubiquinone-8 & 3.5 protons), EC 1.6.5.3
   4.5 H+ [cytosol] + NADH [cytosol] + Ubiquinone-8 [cytosol] → 3.5 H+ [extracellular space] + NAD+ [cytosol] + Ubiquinol-8 [cytosol]
   Genes: unknown genes and ERR1022468.contigs.RAST.CDS.3225 and unknown genes
   MetaNetX MNXR83431

7. NADH dehydrogenase (demethylmenaquinone-8 & 0 protons), EC 1.6.5.3
   2-Demethylmenaquinone 8 + H+ + NADH → 2-Demethylmenaquinol 8 + NAD+  (cytosol)
   Genes: ERR1022468.contigs.RAST.CDS.3125
   MetaNetX MNXR26765

8. Nitrate reductase (Ubiquinol-8), EC 1.7.99.4
   2 H+ [cytosol] + Nitrate [cytosol] + Ubiquinol-8 [cytosol] → H2O [cytosol] + 2 H+ [extracellular space] + Nitrite [cytosol] + Ubiquinone-8 [cytosol]
   Genes: ERR1022468.contigs.RAST.CDS.434 or ERR1022468.contigs.RAST.CDS.2882
   MetaNetX MNXR55771

9. nitrite Reductase (NADH), EC 1.7.1.15
   5 H+ + 3 NADH + Nitrite → 2 H2O + 3 NAD+ + Ammonium  (cytosol)
   Genes: (ERR1022468.contigs.RAST.CDS.2881 or ERR1022468.contigs.RAST.CDS.435) or (ERR1022468.contigs.RAST.CDS.2880 or ERR1022468.contigs.RAST.CDS.436) or (unknown gene and (ERR1022468.contigs.RAST.CDS.2882 or ERR1022468.contigs.RAST.CDS.434) and unknown gene)
   MetaNetX MNXR83471

10. Nitrite reductase (NADP), EC 1.7.1.4
   5 H+ + 3 NADPH + Nitrite → 2 H2O + 3 NADP+ + Ammonium  (cytosol)
   Genes: (ERR1022468.contigs.RAST.CDS.435 or ERR1022468.contigs.RAST.CDS.2881) or (ERR1022468.contigs.RAST.CDS.2880 or ERR1022468.contigs.RAST.CDS.436)
   MetaNetX MNXR83472

11. NADH dehydrogenase (menaquinone-8 & 0 protons), EC 1.6.5.3
   H+ + Menaquinone 8 + NADH → Menaquinol 8 + NAD+  (cytosol)
   Genes: ERR1022468.contigs.RAST.CDS.3125
   MetaNetX MNXR83428

12. Nitrate reductase (Menaquinol-8), EC 1.7.99.4
   2 H+ [cytosol] + Menaquinol 8 [cytosol] + Nitrate [cytosol] → H2O [cytosol] + 2 H+ [extracellular space] + Menaquinone 8 [cytosol] + Nitrite [cytosol]
   Genes: ERR1022468.contigs.RAST.CDS.434 or ERR1022468.contigs.RAST.CDS.2882
   MetaNetX MNXR69545

13. bio1
   0.0030965 10-Formyltetrahydrofolate + 0.0030965 2-Demethylmenaquinone 8 + 0.0030965 5-Methyltetrahydrofolate + 0.0030965 acyl carrier protein + 0.025011 Peptidoglycan polymer (n subunits) + 0.0030965 Adenosylcobalamin + 0.42793 L-alanine + 0.0030965 S-Adenosyl-L-methionine + 0.2467 L-arginine + 0.20083 L-asparagine + 0.20083 L-aspartate + 40.1102 ATP + 0.0030965 calcium(2+) + 0.0030965 Chloride + 0.010648 cardiolipin (tetraoctadecanoyl, n-C18:0) + 0.010648 cardiolipin (14-methyl-hexadecanoyl, anteiso-C17) + 0.010648 cardiolipin (15-methyl-hexadecanoyl, iso-C17) + 0.0030965 CoA + 0.0030965 Co2+ + 0.084104 CTP + 0.0030965 Cu2+ + 0.076147 L-cysteine + 0.023109 dATP + 0.0089393 dCTP + 0.0089393 dGTP + DNA replication + 0.023109 dTTP + 0.0030965 FAD + 0.0030965 Fe2+ + 0.0030965 Fe3+ + 0.21909 L-glutamine + 0.21909 L-glutamate + 0.50987 Glycine + 0.001806 glycerol teichoic acid (n=45), linked, unsubstituted + 0.001806 glycerol teichoic acid (n=45), linked, D-ala substituted + 0.001806 glycerol teichoic acid (n=45), linked, glucose substituted + 0.0030965 Reduced glutathione + 0.13541 GTP + 35.5403 H2O + 0.079264 L-histidine + 0.2418 L-isoleucine + 0.0030965 potassium + 0.37539 L-leucine + 0.28544 L-lysine + 0.1278 L-methionine + 0.0030965 magnesium + 0.0030965 Mn2+ + 0.0030965 Menaquinone 8 + 0.0030965 NAD+ + 0.0030965 NADP+ + 0.010648 phosphatidylethanolamine (dioctadecanoyl, n-C18:0) + 0.010648 Phosphatidylethanolamine (14-methyl-hexadecanoyl, anteiso-C17) + 0.010648 Phosphatidylethanolamine (15-methyl-hexadecanoyl, iso-C17) + 0.010648 Phosphatidylglycerol (dioctadecanoyl, n-C18:0) + 0.010648 Phosphatidylglycerol (14-methyl-hexadecanoyl, anteiso-C17) + 0.010648 Phosphatidylglycerol (15-methyl-hexadecanoyl, iso-C17) + 0.15452 L-phenylalanine + 0.0030965 Protoheme + 0.18435 L-proline + Protein biosynthesis + 0.0030965 Putrescine + 0.0030965 Pyridoxal 5-phosphate + 0.0030965 Ubiquinone-8 + 0.0030965 Riboflavin + RNA transcription + 0.17946 L-serine + 0.0030965 Siroheme + 0.0030965 sulfate + 0.0030965 Spermidine + 0.001885 minor teichoic acid (acetylgalactosamine glucose phosphate, n=30) + 0.001806 teichuronic acid (GlcA + GalNac, 45 repeating unit) + 0.0030965 5,6,7,8-Tetrahydrofolate + 0.0030965 Thiamine diphosphate + 0.21107 L-threonine + 0.047202 L-tryptophan + 0.12068 L-tyrosine + 0.025011 Undecaprenyl diphosphate + 0.001806 UDP-D-glucuronate + 0.090832 UTP + 0.35223 L-valine + 0.0030965 Zinc → 0.025011 Peptidoglycan polymer (n-1 subunits) + 40 ADP + 0.0030965 apoprotein + Produced biomass + 0.0030965 Cobinamide + 0.0030965 5,6-Dimethylbenzimidazole + 40 H+ + 39.9969 phosphate + 0.48462 Diphosphate  (cytosol)